Pathway: Metabolic pathways - Jatrophihabitans cynanchi (part 4 of 8)
KEGG pathway jcy01100
Organism: Jatrophihabitans cynanchi (Prokaryotes > Bacteria > Actinomycetota > Jatrophihabitans)
Derived from the reference map by orthology, which does not show that the pathway is active here.
Only part of this genome's gene assignments is listed here.

[Methionine biosynthesis, aspartate => homoserine => methionine (module M00017, partly present)]
(7) O-Phospho-L-homoserine <=> L-Cystathionine. Reaction R13363.
(8) L-Cystathionine <=> L-Homocysteine. Reaction R01286.
(9) L-Homocysteine <=> L-Methionine. 5-Methyltetrahydrofolate + L-Homocysteine <=> Tetrahydrofolate + L-Methionine (R00946, EC 2.1.1.13). Catalysed by 5-methyltetrahydrofolate--homocysteine methyltransferase: metH (M6B22_21770).

[Cobalamin biosynthesis, cobyrinate a,c-diamide => cobalamin (module M00122, partly present)]
(1) Cob(II)yrinate a,c diamide <=> Adenosyl cobyrinate a,c diamide. 2 ATP + 2 Cob(II)yrinate a,c diamide + [Reduced NADPH---hemoprotein reductase] <=> 2 Triphosphate + 2 Adenosyl cobyrinate a,c diamide + [Oxidized NADPH---hemoprotein reductase] (R12184, EC 2.5.1.17). Catalysed by cob(I)alamin adenosyltransferase: M6B22_19740.
(2) Adenosyl cobyrinate a,c diamide <=> Adenosyl cobyrinate hexaamide. Adenosyl cobyrinate a,c diamide + 4 L-Glutamine + 4 ATP + 4 H2O <=> Adenosyl cobyrinate hexaamide + 4 L-Glutamate + 4 Orthophosphate + 4 ADP (R05225, EC 6.3.5.10). Catalysed by adenosylcobyric acid synthase: M6B22_21680.
(3) Adenosyl cobyrinate hexaamide <=> Adenosyl cobinamide. Reaction R07302.
(4) Adenosyl cobinamide <=> Adenosyl cobinamide phosphate. Adenosyl cobinamide + ATP <=> Adenosyl cobinamide phosphate + ADP (R05221, EC 2.7.1.156). Catalysed by adenosylcobinamide kinase / adenosylcobinamide-phosphate guanylyltransferase: M6B22_03825. Alternatively: Adenosyl cobinamide + GTP <=> Adenosyl cobinamide phosphate + GDP (R06558, EC 2.7.1.156). Catalysed by adenosylcobinamide kinase / adenosylcobinamide-phosphate guanylyltransferase: M6B22_03825.
(5) Adenosyl cobinamide phosphate <=> Adenosine-GDP-cobinamide. Adenosyl cobinamide phosphate + GTP <=> Adenosine-GDP-cobinamide + Diphosphate (R05222, EC 2.7.7.62). Catalysed by adenosylcobinamide kinase / adenosylcobinamide-phosphate guanylyltransferase: M6B22_03825.
(6) New starting compound: Dimethylbenzimidazole <=> N1-(5-Phospho-alpha-D-ribosyl)-5,6-dimethylbenzimidazole. Nicotinate D-ribonucleotide + Dimethylbenzimidazole <=> Nicotinate + N1-(5-Phospho-alpha-D-ribosyl)-5,6-dimethylbenzimidazole + H+ (R04148, EC 2.4.2.21). Catalysed by nicotinate-nucleotide--dimethylbenzimidazole phosphoribosyltransferase: M6B22_04585.
(7) N1-(5-Phospho-alpha-D-ribosyl)-5,6-dimethylbenzimidazole <=> alpha-Ribazole. N1-(5-Phospho-alpha-D-ribosyl)-5,6-dimethylbenzimidazole + H2O <=> alpha-Ribazole + Orthophosphate (R04594, EC 3.1.3.73). Catalysed by ribonuclease H / adenosylcobalamin/alpha-ribazole phosphatase: M6B22_10245.
(8) Adenosine-GDP-cobinamide + alpha-Ribazole <=> Cobamide coenzyme. Reaction R05223.

[NAD biosynthesis, tryptophan => quinolinate => NAD (module M00912, partly present)]
(1) L-Tryptophan <=> L-Formylkynurenine. L-Tryptophan + Oxygen <=> L-Formylkynurenine (R00678, EC 1.13.11.11). Catalysed by tryptophan 2,3-dioxygenase: kynA (M6B22_08530).
(2) L-Formylkynurenine <=> L-Kynurenine. Reaction R01959.
(3) L-Kynurenine <=> 3-Hydroxy-L-kynurenine. L-Kynurenine + Oxygen + NADPH + H+ <=> 3-Hydroxy-L-kynurenine + NADP+ + H2O (R01960, EC 1.14.13.9). Catalysed by kynurenine 3-monooxygenase: M6B22_15215.
(4) 3-Hydroxy-L-kynurenine <=> 3-Hydroxyanthranilate. 3-Hydroxy-L-kynurenine + H2O <=> 3-Hydroxyanthranilate + L-Alanine (R02668, EC 3.7.1.3). Catalysed by kynureninase: kynU (M6B22_15210).
(5) 3-Hydroxyanthranilate <=> 2-Amino-3-carboxymuconate semialdehyde. 3-Hydroxyanthranilate + Oxygen <=> 2-Amino-3-carboxymuconate semialdehyde (R02665, EC 1.13.11.6). Catalysed by 3-hydroxyanthranilate 3,4-dioxygenase: M6B22_15200.
(6) 2-Amino-3-carboxymuconate semialdehyde <=> Quinolinate. Quinolinate + H2O <=> 2-Amino-3-carboxymuconate semialdehyde (R04293). Non-enzymatic.
(7) Quinolinate <=> Nicotinate D-ribonucleotide. Reaction R03348 (nadC), as in step 3 of module M00115.
(8) Nicotinate D-ribonucleotide <=> Deamino-NAD+. Reaction R03005 (nadD), as in step 4 of module M00115.
(9) Deamino-NAD+ <=> NAD+. Reaction R00257 (M6B22_18820), as in step 5 of module M00115.

[Shikimate pathway, phosphoenolpyruvate + erythrose-4P => chorismate (module M00022, partly present)]
(1) Phosphoenolpyruvate + D-Erythrose 4-phosphate <=> 2-Dehydro-3-deoxy-D-arabino-heptonate 7-phosphate. Phosphoenolpyruvate + D-Erythrose 4-phosphate + H2O <=> 2-Dehydro-3-deoxy-D-arabino-heptonate 7-phosphate + Orthophosphate (R01826, EC 2.5.1.54). Catalysed by 3-deoxy-7-phosphoheptulonate synthase: M6B22_04105; 3-deoxy-7-phosphoheptulonate synthase: aroF (M6B22_04080).
(2) 2-Dehydro-3-deoxy-D-arabino-heptonate 7-phosphate <=> 3-Dehydroquinate. 2-Dehydro-3-deoxy-D-arabino-heptonate 7-phosphate <=> 3-Dehydroquinate + Orthophosphate (R03083, EC 4.2.3.4). Catalysed by 3-dehydroquinate synthase: aroB (M6B22_20635).
(3) 3-Dehydroquinate <=> 3-Dehydroshikimate. 3-Dehydroquinate <=> 3-Dehydroshikimate + H2O (R03084, EC 4.2.1.10). Catalysed by 3-dehydroquinate dehydratase II: aroQ (M6B22_20640).
(4) 3-Dehydroshikimate <=> Shikimate. Reaction R02413.
(5) Shikimate <=> Shikimate 3-phosphate. ATP + Shikimate <=> ADP + Shikimate 3-phosphate (R02412, EC 2.7.1.71). Catalysed by shikimate kinase: M6B22_20630.
(6) Shikimate 3-phosphate <=> 5-O-(1-Carboxyvinyl)-3-phosphoshikimate. Phosphoenolpyruvate + Shikimate 3-phosphate <=> Orthophosphate + 5-O-(1-Carboxyvinyl)-3-phosphoshikimate (R03460, EC 2.5.1.19). Catalysed by 3-phosphoshikimate 1-carboxyvinyltransferase: aroA (M6B22_19155).
(7) 5-O-(1-Carboxyvinyl)-3-phosphoshikimate <=> Chorismate. 5-O-(1-Carboxyvinyl)-3-phosphoshikimate <=> Chorismate + Orthophosphate (R01714, EC 4.2.3.5). Catalysed by chorismate synthase: aroC (M6B22_20625).

[Tryptophan biosynthesis, chorismate => tryptophan (module M00023, partly present)]
(1) Chorismate <=> Anthranilate. Chorismate + Ammonia <=> Anthranilate + Pyruvate + H2O (R00985, EC 4.1.3.27). Catalysed by anthranilate synthase component I: M6B22_20275. Alternatively: Chorismate + L-Glutamine <=> Anthranilate + Pyruvate + L-Glutamate (R00986, EC 4.1.3.27). Catalysed by anthranilate synthase component I: M6B22_20275.
(2) Anthranilate <=> N-(5-Phospho-D-ribosyl)anthranilate. N-(5-Phospho-D-ribosyl)anthranilate + Diphosphate <=> Anthranilate + 5-Phospho-alpha-D-ribose 1-diphosphate (R01073, EC 2.4.2.18). Catalysed by anthranilate phosphoribosyltransferase: trpD (M6B22_04465).
(3) N-(5-Phospho-D-ribosyl)anthranilate <=> 1-(2-Carboxyphenylamino)-1-deoxy-D-ribulose 5-phosphate (R03509, EC 5.3.1.24). Catalysed by phosphoribosyl isomerase A: priA.
(4) 1-(2-Carboxyphenylamino)-1-deoxy-D-ribulose 5-phosphate <=> Indoleglycerol phosphate. 1-(2-Carboxyphenylamino)-1-deoxy-D-ribulose 5-phosphate <=> Indoleglycerol phosphate + CO2 + H2O (R03508, EC 4.1.1.48). Catalysed by indole-3-glycerol phosphate synthase: trpC (M6B22_20285).
(5) Indoleglycerol phosphate <=> L-Tryptophan. L-Serine + Indoleglycerol phosphate <=> L-Tryptophan + D-Glyceraldehyde 3-phosphate + H2O (R02722, EC 4.2.1.20). Catalysed by tryptophan synthase alpha chain: trpA (M6B22_20300); tryptophan synthase beta chain: trpB (M6B22_20295); tryptophan synthase beta chain: M6B22_13025.

[De novo pyrimidine biosynthesis, glutamine (+ PRPP) => UMP (module M00051, partly present)]
(1) L-Glutamine <=> Carbamoyl phosphate. 2 ATP + L-Glutamine + HCO3- + H2O <=> 2 ADP + Orthophosphate + L-Glutamate + Carbamoyl phosphate (R00575, EC 6.3.5.5). Catalysed by carbamoyl-phosphate synthase large subunit: carB (M6B22_20690); carbamoyl-phosphate synthase small subunit: carA (M6B22_20685).
(2) Carbamoyl phosphate <=> N-Carbamoyl-L-aspartate. Carbamoyl phosphate + L-Aspartate <=> Orthophosphate + N-Carbamoyl-L-aspartate (R01397, EC 2.1.3.2). Catalysed by aspartate carbamoyltransferase catalytic subunit: M6B22_20670.
(3) N-Carbamoyl-L-aspartate <=> (S)-Dihydroorotate. (S)-Dihydroorotate + H2O <=> N-Carbamoyl-L-aspartate (R01993, EC 3.5.2.3). Catalysed by dihydroorotase: M6B22_10090, M6B22_20675.
(4) (S)-Dihydroorotate <=> Orotate. (S)-Dihydroorotate + NAD+ <=> Orotate + H+ + NADH (R01869, EC 1.3.1.14). Catalysed by dihydroorotate dehydrogenase (NAD+) catalytic subunit: M6B22_20700.
(5) Orotate + 5-Phospho-alpha-D-ribose 1-diphosphate <=> Orotidine 5'-phosphate. Orotidine 5'-phosphate + Diphosphate <=> Orotate + 5-Phospho-alpha-D-ribose 1-diphosphate (R01870, EC 2.4.2.10). Catalysed by orotate phosphoribosyltransferase: pyrE (M6B22_12745).
(6) Orotidine 5'-phosphate <=> UMP. Orotidine 5'-phosphate <=> UMP + CO2 (R00965, EC 4.1.1.23). Catalysed by orotidine-5'-phosphate decarboxylase: pyrF (M6B22_20705).

[Tryptophan metabolism, tryptophan => kynurenine => 2-aminomuconate (module M00038, partly present)]
(1) L-Tryptophan <=> L-Formylkynurenine. Reaction R00678 (kynA), as in step 1 of module M00912.
(2) L-Formylkynurenine <=> L-Kynurenine. Reaction R01959.
(3) L-Kynurenine <=> 3-Hydroxy-L-kynurenine. Reaction R01960 (M6B22_15215), as in step 3 of module M00912.
(4) 3-Hydroxy-L-kynurenine <=> 3-Hydroxyanthranilate. Reaction R02668 (kynU), as in step 4 of module M00912.
(5) 3-Hydroxyanthranilate <=> 2-Amino-3-carboxymuconate semialdehyde. Reaction R02665 (M6B22_15200), as in step 5 of module M00912.
(6) 2-Amino-3-carboxymuconate semialdehyde <=> 2-Aminomuconate semialdehyde. 2-Amino-3-carboxymuconate semialdehyde <=> 2-Aminomuconate semialdehyde + CO2 (R04323, EC 4.1.1.45). Catalysed by aminocarboxymuconate-semialdehyde decarboxylase: M6B22_15205.
(7) 2-Aminomuconate semialdehyde <=> 2-Aminomuconate. 2-Aminomuconate semialdehyde + NAD+ + H2O <=> 2-Aminomuconate + H+ + NADH (R03889, EC 1.2.1.32). Catalysed by aminomuconate-semialdehyde/2-hydroxymuconate-6-semialdehyde dehydrogenase: M6B22_15190.

[F420 biosynthesis, archaea (module M00378, partly present)]
(1) 5-Amino-6-(1-D-ribitylamino)uracil <=> 5-Amino-5-(4-hydroxybenzyl)-6-(D-ribitylimino)-5,6-dihydrouracil. 5-Amino-6-(1-D-ribitylamino)uracil + L-Tyrosine + S-Adenosyl-L-methionine <=> 5-Amino-5-(4-hydroxybenzyl)-6-(D-ribitylimino)-5,6-dihydrouracil + Iminoglycine + L-Methionine + 5'-Deoxyadenosine (R12161, EC 2.5.1.147). Catalysed by FO synthase: M6B22_08540.
(2) 5-Amino-5-(4-hydroxybenzyl)-6-(D-ribitylimino)-5,6-dihydrouracil <=> 7,8-Didemethyl-8-hydroxy-5-deazariboflavin. 5-Amino-5-(4-hydroxybenzyl)-6-(D-ribitylimino)-5,6-dihydrouracil + S-Adenosyl-L-methionine <=> 7,8-Didemethyl-8-hydroxy-5-deazariboflavin + Ammonia + L-Methionine + 5'-Deoxyadenosine (R12162, EC 4.3.1.32). Catalysed by FO synthase: M6B22_08540.
(3) New starting compound: (2S)-2-Phospholactate <=> (2S)-Lactyl-2-diphospho-5'-guanosine. (2S)-2-Phospholactate + GTP <=> (2S)-Lactyl-2-diphospho-5'-guanosine + Diphosphate (R09397, EC 2.7.7.68). Catalysed by 2-phospho-L-lactate/phosphoenolpyruvate guanylyltransferase: cofC (M6B22_03505).
(4) (2S)-Lactyl-2-diphospho-5'-guanosine + 7,8-Didemethyl-8-hydroxy-5-deazariboflavin <=> Coenzyme F420-0. 7,8-Didemethyl-8-hydroxy-5-deazariboflavin + (2S)-Lactyl-2-diphospho-5'-guanosine <=> Coenzyme F420-0 + GMP (R09398, EC 2.7.8.28). Catalysed by LPPG:FO 2-phospho-L-lactate transferase: cofD (M6B22_07535).
(5) Coenzyme F420-0 <=> Coenzyme F420-1. Coenzyme F420-0 + GTP + L-Glutamate <=> Coenzyme F420-1 + GDP + Orthophosphate (R09399, EC 6.3.2.31). Catalysed by dehydro coenzyme F420 reductase / coenzyme F420-0:L-glutamate ligase / coenzyme F420-1:gamma-L-glutamate ligase: M6B22_07540.
(6) Coenzyme F420-1 <=> Coenzyme F420. Coenzyme F420-1 + GTP + L-Glutamate <=> Coenzyme F420 + GDP + Orthophosphate (R09400, EC 6.3.2.34). Catalysed by dehydro coenzyme F420 reductase / coenzyme F420-0:L-glutamate ligase / coenzyme F420-1:gamma-L-glutamate ligase: M6B22_07540.

[Xylene degradation, xylene => methylbenzoate (module M00537, partly present)]
(1) p-Xylene <=> 4-Methylbenzyl alcohol. Reaction R05288.
(2) 4-Methylbenzyl alcohol <=> p-Tolualdehyde. 4-Methylbenzyl alcohol + NAD+ <=> p-Tolualdehyde + NADH + H+ (R05282, EC 1.1.1.90). Catalysed by aryl-alcohol dehydrogenase: M6B22_10205.
(3) p-Tolualdehyde <=> Toluate. p-Tolualdehyde + NADP+ + H2O <=> Toluate + NADPH + H+ (R05289, EC 1.2.1.28). Catalysed by benzaldehyde dehydrogenase (NAD): M6B22_19350.
(4) New starting compound: o-Xylene <=> 2-Methylbenzyl alcohol. Reaction R05442.
(5) 2-Methylbenzyl alcohol <=> 2-Methylbenzaldehyde. 2-Methylbenzyl alcohol + NAD+ <=> 2-Methylbenzaldehyde + NADH + H+ (R05348, EC 1.1.1.90). Catalysed by aryl-alcohol dehydrogenase: M6B22_10205.
(6) 2-Methylbenzaldehyde <=> o-Toluate. 2-Methylbenzaldehyde + NADP+ + H2O <=> o-Toluate + NADPH + H+ (R05663, EC 1.2.1.28). Catalysed by benzaldehyde dehydrogenase (NAD): M6B22_19350.
(7) New starting compound: m-Xylene <=> 3-Methylbenzyl alcohol. Reaction R05443.
(8) 3-Methylbenzyl alcohol <=> 3-Methylbenzaldehyde. 3-Methylbenzyl alcohol + NAD+ <=> 3-Methylbenzaldehyde + NADH + H+ (R05347, EC 1.1.1.90). Catalysed by aryl-alcohol dehydrogenase: M6B22_10205.
(9) 3-Methylbenzaldehyde <=> m-Methylbenzoate. 3-Methylbenzaldehyde + NADP+ + H2O <=> m-Methylbenzoate + NADPH + H+ (R05664, EC 1.2.1.28). Catalysed by benzaldehyde dehydrogenase (NAD): M6B22_19350.

[Menaquinone biosynthesis, chorismate (+ polyprenyl-PP) => menaquinol (module M00116, partly present)]
(1) Chorismate <=> Isochorismate. Reaction R01717.
(2) Isochorismate <=> 2-Succinyl-5-enolpyruvyl-6-hydroxy-3-cyclohexene-1-carboxylate. Reaction R08165.
(3) 2-Succinyl-5-enolpyruvyl-6-hydroxy-3-cyclohexene-1-carboxylate <=> (1R,6R)-6-Hydroxy-2-succinylcyclohexa-2,4-diene-1-carboxylate. Reaction R08166.
(4) (1R,6R)-6-Hydroxy-2-succinylcyclohexa-2,4-diene-1-carboxylate <=> 2-Succinylbenzoate. 2-Succinylbenzoate + H2O <=> (1R,6R)-6-Hydroxy-2-succinylcyclohexa-2,4-diene-1-carboxylate (R04031, EC 4.2.1.113). Catalysed by o-succinylbenzoate synthase: menC (M6B22_14565).
(5) 2-Succinylbenzoate <=> 2-Succinylbenzoyl-CoA. Reaction R04030.
(6) 2-Succinylbenzoyl-CoA <=> 1,4-Dihydroxy-2-naphthoyl-CoA. 2-Succinylbenzoyl-CoA <=> 1,4-Dihydroxy-2-naphthoyl-CoA + H2O (R07263, EC 4.1.3.36). Catalysed by naphthoate synthase: M6B22_06375.
(7) 1,4-Dihydroxy-2-naphthoyl-CoA <=> 1,4-Dihydroxy-2-naphthoate. 1,4-Dihydroxy-2-naphthoyl-CoA + H2O <=> 1,4-Dihydroxy-2-naphthoate + CoA (R07262, EC 3.1.2.28). Catalysed by 1,4-dihydroxy-2-naphthoyl-CoA hydrolase: M6B22_22015.
(8) 1,4-Dihydroxy-2-naphthoate + all-trans-Polyprenyl diphosphate <=> Demethylmenaquinol. all-trans-Polyprenyl diphosphate + 1,4-Dihydroxy-2-naphthoate <=> Demethylmenaquinol + Diphosphate + CO2 (R10757, EC 2.5.1.74). Catalysed by 1,4-dihydroxy-2-naphthoate polyprenyltransferase: M6B22_12565.
(9) Demethylmenaquinol <=> Menaquinol. Demethylmenaquinol + S-Adenosyl-L-methionine <=> Menaquinol + S-Adenosyl-L-homocysteine (R09736, EC 2.1.1.163). Catalysed by demethylmenaquinone methyltransferase / 2-methoxy-6-polyprenyl-1,4-benzoquinol methylase: M6B22_13775.

[Trehalose biosynthesis, D-glucose-1P => trehalose (module M00565, partly present)]
(1) D-Glucose 1-phosphate <=> ADP-glucose. Reaction R00948 (glgC), as in step 3 of module M00854.
(2) ADP-glucose <=> Amylose. Reaction R02421.
(3) Amylose <=> Starch. Reaction R02110 (glgB), as in step 5 of module M00854.
(4) Starch <=> Maltodextrin. Starch + n H2O <=> (n+1) Maltodextrin (R11261, EC 3.2.1.68). Catalysed by isoamylase: glgX (M6B22_00690), glgX (M6B22_03975).
(5) Maltodextrin <=> 1-alpha-D-[(1->4)-alpha-D-Glucosyl](n-1)-alpha-D-glucopyranoside (R01824, EC 5.4.99.15). Catalysed by (1->4)-alpha-D-glucan 1-alpha-D-glucosylmutase: treY (M6B22_00695).
(6) 1-alpha-D-[(1->4)-alpha-D-Glucosyl](n-1)-alpha-D-glucopyranoside <=> alpha,alpha-Trehalose. 1-alpha-D-[(1->4)-alpha-D-Glucosyl](n-1)-alpha-D-glucopyranoside + H2O <=> alpha,alpha-Trehalose + Maltodextrin (R11256, EC 3.2.1.141). Catalysed by maltooligosyltrehalose trehalohydrolase: treZ (M6B22_00705).

[Thiamine biosynthesis, prokaryotes, AIR (+ DXP/glycine) => TMP/TPP (module M00895, partly present)]
(1) Sulfur-carrier protein <=> Adenylyl-[sulfur-carrier protein]. Reaction R07459.
(2) Adenylyl-[sulfur-carrier protein] <=> Thiocarboxy-[sulfur-carrier protein]. Reaction R07461.
(3) New starting compound: Glycine <=> Iminoglycine. Glycine + Oxygen <=> Iminoglycine + Hydrogen peroxide (R07463, EC 1.4.3.19). Catalysed by glycine oxidase: thiO (M6B22_00510), M6B22_06110.
(4) 1-Deoxy-D-xylulose 5-phosphate + Iminoglycine + Thiocarboxy-[sulfur-carrier protein] <=> 2-[(2R,5Z)-2-Carboxy-4-methylthiazol-5(2H)-ylidene]ethyl phosphate. 1-Deoxy-D-xylulose 5-phosphate + Iminoglycine + Thiocarboxy-[sulfur-carrier protein] <=> 2-[(2R,5Z)-2-Carboxy-4-methylthiazol-5(2H)-ylidene]ethyl phosphate + Sulfur-carrier protein + 2 H2O (R10247, EC 2.8.1.10). Catalysed by thiazole synthase: M6B22_00520.
(5) 2-[(2R,5Z)-2-Carboxy-4-methylthiazol-5(2H)-ylidene]ethyl phosphate <=> 2-(2-Carboxy-4-methylthiazol-5-yl)ethyl phosphate. Reaction R09977.
(6) New starting compound: Aminoimidazole ribotide <=> 4-Amino-2-methyl-5-(phosphooxymethyl)pyrimidine. Reaction R03472.
(7) 4-Amino-2-methyl-5-(phosphooxymethyl)pyrimidine <=> 4-Amino-5-hydroxymethyl-2-methylpyrimidine diphosphate. ATP + 4-Amino-2-methyl-5-(phosphooxymethyl)pyrimidine <=> ADP + 4-Amino-5-hydroxymethyl-2-methylpyrimidine diphosphate (R04509, EC 2.7.4.7). Catalysed by hydroxymethylpyrimidine/phosphomethylpyrimidine kinase: thiD (M6B22_00500).
(8) 4-Amino-5-hydroxymethyl-2-methylpyrimidine diphosphate + 2-(2-Carboxy-4-methylthiazol-5-yl)ethyl phosphate <=> Thiamin monophosphate. 4-Amino-5-hydroxymethyl-2-methylpyrimidine diphosphate + 2-(2-Carboxy-4-methylthiazol-5-yl)ethyl phosphate <=> Thiamin monophosphate + Diphosphate + CO2 (R10712, EC 2.5.1.3). Catalysed by thiamine-phosphate pyrophosphorylase: thiE (M6B22_00505).
(9) Thiamin monophosphate <=> Thiamin diphosphate. ATP + Thiamin monophosphate <=> ADP + Thiamin diphosphate (R00617, EC 2.7.4.16). Catalysed by thiamine-monophosphate kinase: M6B22_03405.

[Tyrosine degradation, tyrosine => homogentisate (module M00044, partly present)]
(1) L-Tyrosine <=> 3-(4-Hydroxyphenyl)pyruvate. L-Tyrosine + 2-Oxoglutarate <=> 3-(4-Hydroxyphenyl)pyruvate + L-Glutamate (R00734, EC 2.6.1.1, 2.6.1.9). Catalysed by aspartate aminotransferase: M6B22_09090; histidinol-phosphate aminotransferase: hisC, M6B22_20230.
(2) 3-(4-Hydroxyphenyl)pyruvate <=> Homogentisate. 3-(4-Hydroxyphenyl)pyruvate + Oxygen <=> Homogentisate + CO2 (R02521, EC 1.13.11.27). Catalysed by 4-hydroxyphenylpyruvate dioxygenase: hppD (M6B22_12205).
(3) Homogentisate <=> 4-Maleylacetoacetate. Homogentisate + Oxygen <=> 4-Maleylacetoacetate (R02519, EC 1.13.11.5). Catalysed by homogentisate 1,2-dioxygenase: M6B22_00015.
(4) 4-Maleylacetoacetate <=> 4-Fumarylacetoacetate. Reaction R03181.
(5) 4-Fumarylacetoacetate <=> Acetoacetate + Fumarate. Acetoacetate + Fumarate <=> 4-Fumarylacetoacetate + H2O (R01364, EC 3.7.1.2). Catalysed by fumarylacetoacetase: fahA (M6B22_00025).

[Pantothenate biosynthesis, valine/L-aspartate => pantothenate (module M00119, partly present)]
(1) L-Valine <=> 3-Methyl-2-oxobutanoic acid. Reaction R01214 (M6B22_11720), as in step 5 of module M00019.
(2) 3-Methyl-2-oxobutanoic acid <=> 2-Dehydropantoate. 5,10-Methylenetetrahydrofolate + 3-Methyl-2-oxobutanoic acid + H2O <=> Tetrahydrofolate + 2-Dehydropantoate (R01226, EC 2.1.2.11). Catalysed by 3-methyl-2-oxobutanoate hydroxymethyltransferase: panB (M6B22_18815).
(3) 2-Dehydropantoate <=> (R)-Pantoate. Reaction R02472.
(4) New starting compound: L-Aspartate <=> beta-Alanine. L-Aspartate <=> beta-Alanine + CO2 (R00489, EC 4.1.1.11). Catalysed by aspartate 1-decarboxylase: M6B22_13990.
(5) (R)-Pantoate + beta-Alanine <=> Pantothenate. ATP + (R)-Pantoate + beta-Alanine <=> AMP + Diphosphate + Pantothenate (R02473, EC 6.3.2.1). Catalysed by pantoate--beta-alanine ligase: panC (M6B22_13935).

[Assimilatory nitrate reduction, nitrate => ammonia (module M00531, partly present)]
(1) Nitrate <=> Nitrite. Nitrite + Acceptor + H2O <=> Nitrate + Reduced acceptor (R00798, EC 1.7.99.-). Catalysed by nitrate reductase / nitrite oxidoreductase, alpha subunit: M6B22_08035, M6B22_14940; nitrate reductase / nitrite oxidoreductase, beta subunit: narH (M6B22_08040); nitrate reductase gamma subunit: narI (M6B22_08050), narI (M6B22_14925).
(2) Nitrite <=> Ammonia. Ammonia + 2 H2O + 6 Oxidized ferredoxin <=> Nitrite + 6 Reduced ferredoxin + 6 H+ (R00790, EC 1.7.7.1). Catalysed by ferredoxin-nitrite reductase: M6B22_03995. Alternatively: Ammonia + 3 NAD+ + 2 H2O <=> Nitrite + 3 NADH + 3 H+ (R00787, EC 1.7.1.4). Catalysed by nitrite reductase [NAD(P)H] small subunit: M6B22_06760. Alternatively: Ammonia + 3 NADP+ + 2 H2O <=> Nitrite + 3 NADPH + 3 H+ (R00789, EC 1.7.1.4). Catalysed by nitrite reductase [NAD(P)H] small subunit: M6B22_06760.

[Molybdenum cofactor biosynthesis, GTP => molybdenum cofactor (module M00880, partly present)]
(1) GTP <=> (8S)-3',8-Cyclo-7,8-dihydroguanosine 5'-triphosphate. GTP + S-Adenosyl-L-methionine + Reduced acceptor <=> (8S)-3',8-Cyclo-7,8-dihydroguanosine 5'-triphosphate + 5'-Deoxyadenosine + L-Methionine + Acceptor (R09394, EC 4.1.99.22). Catalysed by GTP 3',8-cyclase: moaA (M6B22_00110).
(2) (8S)-3',8-Cyclo-7,8-dihydroguanosine 5'-triphosphate <=> Precursor Z. (8S)-3',8-Cyclo-7,8-dihydroguanosine 5'-triphosphate + H2O <=> Precursor Z + Diphosphate (R11372, EC 4.6.1.17). Catalysed by cyclic pyranopterin monophosphate synthase: moaC (M6B22_14770).
(3) Precursor Z <=> Molybdopterin. Precursor Z + 2 Thiocarboxy-[sulfur-carrier protein] <=> Molybdopterin + 2 Sulfur-carrier protein (R09395, EC 2.8.1.12). Catalysed by molybdopterin synthase catalytic subunit: M6B22_14780.
(4) Molybdopterin <=> Adenylated molybdopterin. Reaction R09726.
(5) Adenylated molybdopterin <=> Molybdoenzyme molybdenum cofactor. Adenylated molybdopterin + Molybdate <=> Molybdoenzyme molybdenum cofactor + AMP + H2O (R09735, EC 2.10.1.1). Catalysed by molybdopterin molybdotransferase: M6B22_14810.

[Adenine ribonucleotide degradation, AMP => Urate (module M00958, partly present)]
(1) AMP <=> IMP. Reaction R00181.
(2) IMP <=> Inosine. IMP + H2O <=> Inosine + Orthophosphate (R01126, EC 3.1.3.5). Catalysed by 5'-nucleotidase: M6B22_21625.
(3) From the substrate of step 1: AMP <=> Adenosine. AMP + H2O <=> Adenosine + Orthophosphate (R00183, EC 3.1.3.5). Catalysed by 5'-nucleotidase: M6B22_21625.
(4) Adenosine <=> Inosine. Adenosine + H2O <=> Inosine + Ammonia (R01560, EC 3.5.4.4). Catalysed by adenosine deaminase: M6B22_08190.
(5) Inosine <=> Hypoxanthine. Inosine + Orthophosphate <=> Hypoxanthine + alpha-D-Ribose 1-phosphate (R01863, EC 2.4.2.1). Catalysed by purine-nucleoside phosphorylase: M6B22_08085.
(6) Hypoxanthine <=> Xanthine. Reaction R01768 or R01769.
(7) Xanthine <=> Urate. Reaction R02103 or R02107.

[Phenylalanine biosynthesis, chorismate => phenylpyruvate => phenylalanine (module M00024, partly present)]
(1) Chorismate <=> Prephenate (R01715, EC 5.4.99.5). Catalysed by chorismate mutase: M6B22_08390; chorismate mutase: aroH (M6B22_21115).
(2) Prephenate <=> Phenylpyruvate. Prephenate <=> Phenylpyruvate + H2O + CO2 (R01373, EC 4.2.1.51). Catalysed by prephenate dehydratase: pheA (M6B22_12190).
(3) Phenylpyruvate <=> L-Phenylalanine. L-Phenylalanine + 2-Oxoglutarate <=> Phenylpyruvate + L-Glutamate (R00694, EC 2.6.1.1, 2.6.1.9). Catalysed by aspartate aminotransferase: M6B22_09090; histidinol-phosphate aminotransferase: hisC, M6B22_20230.

[GABA (gamma-Aminobutyrate) shunt (module M00027, partly present)]
(1) L-Glutamate <=> 4-Aminobutanoate. Reaction R00261.
(2) 4-Aminobutanoate <=> Succinate semialdehyde. 4-Aminobutanoate + 2-Oxoglutarate <=> Succinate semialdehyde + L-Glutamate (R01648, EC 2.6.1.19). Catalysed by 4-aminobutyrate aminotransferase / (S)-3-amino-2-methylpropionate transaminase / 5-aminovalerate transaminase: gabT.
(3) Succinate semialdehyde <=> Succinate. Succinate semialdehyde + NAD+ + H2O <=> Succinate + NADH + H+ (R00713, EC 1.2.1.16). Catalysed by succinate-semialdehyde dehydrogenase / glutarate-semialdehyde dehydrogenase: M6B22_03550, M6B22_09700, M6B22_11575. Alternatively: Succinate semialdehyde + NADP+ + H2O <=> Succinate + NADPH + H+ (R00714, EC 1.2.1.16, 1.2.1.79). Catalysed by succinate-semialdehyde dehydrogenase / glutarate-semialdehyde dehydrogenase: M6B22_03550, M6B22_09700, M6B22_11575.

[C10-C20 isoprenoid biosynthesis, bacteria (module M00364, partly present)]
(1) Dimethylallyl diphosphate + Isopentenyl diphosphate <=> Geranyl diphosphate. Dimethylallyl diphosphate + Isopentenyl diphosphate <=> Diphosphate + Geranyl diphosphate (R01658, EC 2.5.1.1). Catalysed by geranylgeranyl diphosphate synthase, type I: M6B22_00945, M6B22_19950.
(2) Geranyl diphosphate + Isopentenyl diphosphate <=> trans,trans-Farnesyl diphosphate. Geranyl diphosphate + Isopentenyl diphosphate <=> Diphosphate + trans,trans-Farnesyl diphosphate (R02003, EC 2.5.1.10). Catalysed by geranylgeranyl diphosphate synthase, type I: M6B22_00945, M6B22_19950.
(3) trans,trans-Farnesyl diphosphate + Isopentenyl diphosphate <=> Geranylgeranyl diphosphate. trans,trans-Farnesyl diphosphate + Isopentenyl diphosphate <=> Diphosphate + Geranylgeranyl diphosphate (R02061, EC 2.5.1.29). Catalysed by geranylgeranyl diphosphate synthase, type I: M6B22_00945, M6B22_19950.

[C1-unit interconversion, prokaryotes (module M00140, partly present)]
(1) Tetrahydrofolate <=> 5,10-Methylenetetrahydrofolate. Reaction R00945 (M6B22_07620), as in step 1 of module M00346.
(2) 5,10-Methylenetetrahydrofolate <=> 5,10-Methenyltetrahydrofolate. 5,10-Methylenetetrahydrofolate + NADP+ <=> 5,10-Methenyltetrahydrofolate + NADPH (R01220, EC 1.5.1.5). Catalysed by methylenetetrahydrofolate dehydrogenase (NADP+) / methenyltetrahydrofolate cyclohydrolase: M6B22_08315.
(3) 5,10-Methenyltetrahydrofolate <=> 10-Formyltetrahydrofolate. 5,10-Methenyltetrahydrofolate + H2O <=> 10-Formyltetrahydrofolate + H+ (R01655, EC 3.5.4.9). Catalysed by methylenetetrahydrofolate dehydrogenase (NADP+) / methenyltetrahydrofolate cyclohydrolase: M6B22_08315.
(4) 10-Formyltetrahydrofolate <=> Tetrahydrofolate. Reaction R00943.

[Histidine degradation, histidine => N-formiminoglutamate => glutamate (module M00045, partly present)]
(1) L-Histidine <=> Urocanate. L-Histidine <=> Urocanate + Ammonia (R01168, EC 4.3.1.3). Catalysed by histidine ammonia-lyase: hutH (M6B22_12120).
(2) Urocanate <=> 4-Imidazolone-5-propanoate. 4-Imidazolone-5-propanoate <=> Urocanate + H2O (R02914, EC 4.2.1.49). Catalysed by urocanate hydratase: M6B22_12115.
(3) 4-Imidazolone-5-propanoate <=> N-Formimino-L-glutamate. 4-Imidazolone-5-propanoate + H2O <=> N-Formimino-L-glutamate (R02288, EC 3.5.2.7). Catalysed by imidazolonepropionase: hutI (M6B22_05160).
(4) N-Formimino-L-glutamate <=> N-Formyl-L-glutamate. Reaction R02286.
(5) N-Formyl-L-glutamate <=> L-Glutamate. Reaction R00525.

[Assimilatory sulfate reduction, sulfate => H2S (module M00176, partly present)]
(1) Sulfate <=> Adenylyl sulfate. ATP + Sulfate <=> Diphosphate + Adenylyl sulfate (R00529, EC 2.7.7.4). Catalysed by bifunctional enzyme CysN/CysC: cysN (M6B22_18560); sulfate adenylyltransferase subunit 2: cysD (M6B22_18565).
(2) Adenylyl sulfate <=> 3'-Phosphoadenylyl sulfate. ATP + Adenylyl sulfate <=> ADP + 3'-Phosphoadenylyl sulfate (R00509, EC 2.7.1.25). Catalysed by bifunctional enzyme CysN/CysC: cysN.
(3) 3'-Phosphoadenylyl sulfate <=> Sulfite. Thioredoxin + 3'-Phosphoadenylyl sulfate <=> Thioredoxin disulfide + Sulfite + Adenosine 3',5'-bisphosphate (R02021, EC 1.8.4.8). Catalysed by phosphoadenosine phosphosulfate reductase: M6B22_03990.
(4) Sulfite <=> Hydrogen sulfide. Reaction R00858 or R00859.

[Denitrification, nitrate => nitrogen (module M00529, partly present)]
(1) Nitrate <=> Nitrite. Reaction R00798 (M6B22_08035, M6B22_14940, narH, narI), as in step 1 of module M00531.
(2) Nitrite <=> Nitric oxide. Nitric oxide + H2O + Ferricytochrome c <=> Nitrite + Ferrocytochrome c + H+ (R00783, EC 1.7.2.1). Catalysed by nitrite reductase (NO-forming): M6B22_02830, M6B22_19760. Alternatively: Nitric oxide + H2O + Oxidized azurin <=> Nitrite + Reduced azurin + H+ (R00785, EC 1.7.2.1). Catalysed by nitrite reductase (NO-forming): M6B22_02830, M6B22_19760.
(3) Nitric oxide <=> Nitrous oxide. Reaction R00294.
(4) Nitrous oxide <=> Nitrogen. Reaction R02804.

[Isoleucine biosynthesis, pyruvate => 2-oxobutanoate (module M00535, partly present)]
(1) Pyruvate <=> (R)-2-Methylmalate. Reaction R07399.
(2) (R)-2-Methylmalate <=> 2-Methylmaleate. (R)-2-Methylmalate <=> 2-Methylmaleate + H2O (R03896, EC 4.2.1.35). Catalysed by 3-isopropylmalate/(R)-2-methylmalate dehydratase large subunit: leuC; 3-isopropylmalate/(R)-2-methylmalate dehydratase small subunit: leuD.
(3) 2-Methylmaleate <=> D-erythro-3-Methylmalate. 2-Methylmaleate + H2O <=> D-erythro-3-Methylmalate (R03898, EC 4.2.1.35). Catalysed by 3-isopropylmalate/(R)-2-methylmalate dehydratase large subunit: leuC; 3-isopropylmalate/(R)-2-methylmalate dehydratase small subunit: leuD.
(4) D-erythro-3-Methylmalate <=> 2-Oxobutanoate. 2-Oxobutanoate + CO2 + NADH + H+ <=> D-erythro-3-Methylmalate + NAD+ (R00994, EC 1.1.1.85). Catalysed by 3-isopropylmalate dehydrogenase: M6B22_03745.
